Mergem of iYO844 translated to bigg (mergem v1.1.0) (felipeg210303/B.-subtilis-FBA): Anaplerotic Reactions
Organism: Bacillus subtilis subsp. subtilis str. 168
3 reactions and 3 genes.
The model file names no subsystems; reactions are grouped by the subsystem or pathway that their identifiers have in BiGG, VMH, KEGG or MetaCyc, so a group may be only a fragment of its pathway.

1. Methylisocitrate lyase (R_MCITL2m), EC 4.1.3.30
   Methylisocitrate <=> Pyruvate + Succinate  (cytosol)
   Genes: mmgF [BSU24120]

2. Malic enzyme (NADP) (me_x), EC 1.1.1.40
   L-Malate + NADP+ => CO2 + NADPH + Pyruvate  (cytosol)
   Genes: maeB [BSU29220]

3. Inorganic diphosphatase (ppaer), EC 3.6.1.1
   H2O + Diphosphate => H+ + 2 Phosphate  (cytosol)
   Genes: ppaC [BSU40550]

Genes: mmgF, maeB, ppaC